AGORA2 Pseudomonas aeruginosa PACS2: Transport, periplasmatic (part 1 of 2)
Organism: Pseudomonas aeruginosa PACS2
369 reactions.
Reactions are grouped by the subsystem they have in other AGORA2 strains.

1. 1,5-Diaminopentane diffusion extracellular to periplasm
   1,5-Diaminopentane [extracellular] ⇌ 1,5-Diaminopentane [periplasm]

2. Lysine/Cadaverine antiporter, periplasmatic
   1,5-Diaminopentane [cytoplasm] + H+ [periplasm] + L-lysine [periplasm] ⇌ 1,5-Diaminopentane [periplasm] + H+ [cytoplasm] + L-lysine [cytoplasm]

3. L-lysine reversible transport via proton symport, periplasmatic
   H+ [periplasm] + L-lysine [periplasm] ⇌ H+ [cytoplasm] + L-lysine [cytoplasm]

4. L-lysine transport out via proton antiport (cytoplasm to extracellular), periplasmatic
   H+ [periplasm] + L-lysine [cytoplasm] → H+ [cytoplasm] + L-lysine [periplasm]

5. L-lysine diffusion extracellular to periplasm
   L-lysine [extracellular] ⇌ L-lysine [periplasm]

6. 1,5-Diaminopentane (cadaverine) export, periplasmatic
   1,5-Diaminopentane [cytoplasm] → 1,5-Diaminopentane [periplasm]

7. 2-Hydroxyphenylacetate diffusion extracellular to periplasm
   2-Hydroxyphenylacetate [extracellular] ⇌ 2-Hydroxyphenylacetate [periplasm]

8. 2-Hydroxyphenylacetate transport in via proton symport reversible, periplasmatic
   2-Hydroxyphenylacetate [periplasm] + H+ [periplasm] ⇌ 2-Hydroxyphenylacetate [cytoplasm] + H+ [cytoplasm]

9. (3,4-dihydroxyphenyl)acetate diffusion extracellular to periplasm
   (3,4-dihydroxyphenyl)acetate [extracellular] ⇌ (3,4-dihydroxyphenyl)acetate [periplasm]

10. (3,4-dihydroxyphenyl)acetate transport in via proton symport reversible, periplasmatic
   (3,4-dihydroxyphenyl)acetate [periplasm] + H+ [periplasm] ⇌ (3,4-dihydroxyphenyl)acetate [cytoplasm] + H+ [cytoplasm]

11. L-dopa diffusion extracellular to periplasm
   L-dopa [extracellular] ⇌ L-dopa [periplasm]

12. L-Dopa/Dopamine antiport, periplasmatic
   L-dopa [periplasm] + Dopamine [cytoplasm] ⇌ L-dopa [cytoplasm] + Dopamine [periplasm]

13. Dopamine diffusion extracellular to periplasm
   Dopamine [extracellular] ⇌ Dopamine [periplasm]

14. 4-Aminobutanoate diffusion extracellular to periplasm
   4-Aminobutanoate [extracellular] ⇌ 4-Aminobutanoate [periplasm]

15. Transport of 4-Aminobutyrate  via Proton Symport, Reversible, periplasmatic
   4-Aminobutanoate [periplasm] + H+ [periplasm] ⇌ 4-Aminobutanoate [cytoplasm] + H+ [cytoplasm]

16. 4-hydroxyphenylacetate diffusion extracellular to periplasm
   4-hydroxyphenylacetate [extracellular] ⇌ 4-hydroxyphenylacetate [periplasm]

17. hydroxyphenylacetate transport in via proton symporter, periplasmatic
   4-hydroxyphenylacetate [periplasm] + H+ [periplasm] ⇌ 4-hydroxyphenylacetate [cytoplasm] + H+ [cytoplasm]

18. 5-aminosalicylic acid (Mesalamine) diffusion extracellular to periplasm
   5-Aminosalicylic Acid (Mesalamine) [extracellular] ⇌ 5-Aminosalicylic Acid (Mesalamine) [periplasm]

19. 5-aminosalicylic acid permease, periplasmatic
   5-Aminosalicylic Acid (Mesalamine) [periplasm] ⇌ 5-Aminosalicylic Acid (Mesalamine) [cytoplasm]

20. 5-Fluorouracil diffusion extracellular to periplasm
   5-Fluorouracil [extracellular] ⇌ 5-Fluorouracil [periplasm]

21. 5-Fluorouracil transport via Faciliated Diffusion, periplasmatic
   5-Fluorouracil [periplasm] ⇌ 5-Fluorouracil [cytoplasm]

22. N-Acetyl-5-Aminosalicylic Acid permease, periplasmatic
   N-Acetyl-5-Aminosalicylic Acid [cytoplasm] ⇌ N-Acetyl-5-Aminosalicylic Acid [periplasm]

23. N-Acetyl-5-Aminosalicylic Acid diffusion extracellular to periplasm
   N-Acetyl-5-Aminosalicylic Acid [extracellular] ⇌ N-Acetyl-5-Aminosalicylic Acid [periplasm]

24. acetoacetate diffusion extracellular to periplasm
   Acetoacetate [extracellular] ⇌ Acetoacetate [periplasm]

25. Acetoacetate Transport via Proton Symport, periplasmatic
   Acetoacetate [periplasm] + H+ [periplasm] ⇌ Acetoacetate [cytoplasm] + H+ [cytoplasm]

26. acetaldehyde diffusion extracellular to periplasm
   Acetaldehyde [extracellular] ⇌ Acetaldehyde [periplasm]

27. Acetaldehyde Reversible Transport, periplasmatic
   Acetaldehyde [periplasm] ⇌ Acetaldehyde [cytoplasm]

28. N-acetyl-D-glucosamine diffusion extracellular to periplasm
   N-acetyl-D-glucosamine [extracellular] ⇌ N-acetyl-D-glucosamine [periplasm]

29. N-Acetyl-D-glucosamine transport via PEP:Pyr PTS, periplasmatic
   N-acetyl-D-glucosamine [periplasm] + Phosphoenolpyruvate [cytoplasm] → N-acetyl-D-glucosamine 6-phosphate(2-) [cytoplasm] + Pyruvate [cytoplasm]

30. Transport of Pyruvate Reversible via Proton Symport, periplasmatic
   H+ [periplasm] + Pyruvate [periplasm] ⇌ H+ [cytoplasm] + Pyruvate [cytoplasm]

31. N-Acetylisoniazid permease, periplasmatic
   N-Acetylisoniazid [cytoplasm] ⇌ N-Acetylisoniazid [periplasm]

32. N-Acetylisoniazid diffusion extracellular to periplasm
   N-Acetylisoniazid [extracellular] ⇌ N-Acetylisoniazid [periplasm]

33. acetate diffusion extracellular to periplasm
   Acetate [extracellular] ⇌ Acetate [periplasm]

34. acetate transporter, periplasmatic
   Acetate [periplasm] ⇌ Acetate [cytoplasm]

35. Adenine diffusion extracellular to periplasm
   Adenine [extracellular] ⇌ Adenine [periplasm]

36. Adenosylcobalamin diffusion extracellular to periplasm
   Adenosylcobalamin [extracellular] ⇌ Adenosylcobalamin [periplasm]

37. Adenosylcobalamin transport via ABC system, periplasmatic
   Adenosylcobalamin [periplasm] + ATP [cytoplasm] + H2O [cytoplasm] → Adenosylcobalamin [cytoplasm] + ADP [cytoplasm] + H+ [cytoplasm] + phosphate [cytoplasm]

38. Release of B12 by SIMPle Diffusion, periplasmatic
   Adenosylcobalamin [cytoplasm] → Adenosylcobalamin [periplasm]

39. 2-Oxoglutarate diffusion extracellular to periplasm
   2-Oxoglutarate [extracellular] ⇌ 2-Oxoglutarate [periplasm]

40. 2-oxoglutarate reversible transport via symport, periplasmatic
   2-Oxoglutarate [periplasm] + H+ [periplasm] ⇌ 2-Oxoglutarate [cytoplasm] + H+ [cytoplasm]

41. L-alanyl-L-aspartate diffusion extracellular to periplasm
   L-alanyl-L-aspartate [extracellular] ⇌ L-alanyl-L-aspartate [periplasm]

42. L-alanyl-L-aspartate transport via ABC system, periplasmatic
   L-alanyl-L-aspartate [periplasm] + ATP [cytoplasm] + H2O [cytoplasm] → ADP [cytoplasm] + L-alanyl-L-aspartate [cytoplasm] + H+ [cytoplasm] + phosphate [cytoplasm]

43. L-alanyl-L-glutamine diffusion extracellular to periplasm
   L-alanyl-L-glutamine [extracellular] ⇌ L-alanyl-L-glutamine [periplasm]

44. L-alanyl-L-glutamine transport via ABC system, periplasmatic
   L-alanyl-L-glutamine [periplasm] + ATP [cytoplasm] + H2O [cytoplasm] → ADP [cytoplasm] + L-alanyl-L-glutamine [cytoplasm] + H+ [cytoplasm] + phosphate [cytoplasm]

45. L-alanyl-L-glutamate diffusion extracellular to periplasm
   L-alanyl-L-glutamate [extracellular] ⇌ L-alanyl-L-glutamate [periplasm]

46. L-alanyl-L-glutamate transport via ABC system, periplasmatic
   L-alanyl-L-glutamate [periplasm] + ATP [cytoplasm] + H2O [cytoplasm] → ADP [cytoplasm] + L-alanyl-L-glutamate [cytoplasm] + H+ [cytoplasm] + phosphate [cytoplasm]

47. L-alanylglycine diffusion extracellular to periplasm
   L-alanylglycine [extracellular] ⇌ L-alanylglycine [periplasm]

48. L-alanylglycine transport via ABC system, periplasmatic
   L-alanylglycine [periplasm] + ATP [cytoplasm] + H2O [cytoplasm] → ADP [cytoplasm] + L-alanylglycine [cytoplasm] + H+ [cytoplasm] + phosphate [cytoplasm]

49. L-alanyl-L-histidine diffusion extracellular to periplasm
   L-alanyl-L-histidine [extracellular] ⇌ L-alanyl-L-histidine [periplasm]

50. L-alanyl-L-histidine transport via ABC system, periplasmatic
   L-alanyl-L-histidine [periplasm] + ATP [cytoplasm] + H2O [cytoplasm] → ADP [cytoplasm] + L-alanyl-L-histidine [cytoplasm] + H+ [cytoplasm] + phosphate [cytoplasm]

51. L-alanyl-L-leucine diffusion extracellular to periplasm
   L-alanyl-L-leucine [extracellular] ⇌ L-alanyl-L-leucine [periplasm]

52. L-alanyl-L-leucine transport via ABC system, periplasmatic
   L-alanyl-L-leucine [periplasm] + ATP [cytoplasm] + H2O [cytoplasm] → ADP [cytoplasm] + L-alanyl-L-leucine [cytoplasm] + H+ [cytoplasm] + phosphate [cytoplasm]

53. L-alanyl-L-threonine diffusion extracellular to periplasm
   L-alanyl-L-threonine [extracellular] ⇌ L-alanyl-L-threonine [periplasm]

54. L-alanyl-L-threonine transport via ABC system, periplasmatic
   L-alanyl-L-threonine [periplasm] + ATP [cytoplasm] + H2O [cytoplasm] → ADP [cytoplasm] + L-alanyl-L-threonine [cytoplasm] + H+ [cytoplasm] + phosphate [cytoplasm]

55. L-alanine diffusion extracellular to periplasm
   L-alanine [extracellular] ⇌ L-alanine [periplasm]

56. Transport of Alanine via Pat4, periplasmatic
   L-alanine [periplasm] ⇌ L-alanine [cytoplasm]

57. L-alanine transport in via proton symport, periplasmatic
   L-alanine [periplasm] + H+ [periplasm] → L-alanine [cytoplasm] + H+ [cytoplasm]

58. Allantoin diffusion extracellular to periplasm
   Allantoin [extracellular] ⇌ Allantoin [periplasm]

59. Allatoin transport in via proton symport, periplasmatic
   Allantoin [periplasm] + H+ [periplasm] ⇌ Allantoin [cytoplasm] + H+ [cytoplasm]

60. Arbutin diffusion extracellular to periplasm
   Arbutin [extracellular] ⇌ Arbutin [periplasm]

61. arbutin transport via PEP:Pyr PTS, periplasmatic
   Arbutin [periplasm] + Phosphoenolpyruvate [cytoplasm] → Arbutin 6-phosphate [cytoplasm] + Pyruvate [cytoplasm]

62. L-arginine diffusion extracellular to periplasm
   L-arginine [extracellular] ⇌ L-arginine [periplasm]

63. L arginine transport in via proton symport, periplasmatic
   L-arginine [periplasm] + H+ [periplasm] → L-arginine [cytoplasm] + H+ [cytoplasm]

64. Y+Lat2 Utilized Transport, periplasmatic
   L-arginine [periplasm] + Ornithine [cytoplasm] ⇌ L-arginine [cytoplasm] + Ornithine [periplasm]

65. orntithine reversible transport in via proton symport, periplasmatic
   H+ [periplasm] + Ornithine [periplasm] ⇌ H+ [cytoplasm] + Ornithine [cytoplasm]

66. Ornithine diffusion extracellular to periplasm
   Ornithine [extracellular] ⇌ Ornithine [periplasm]

67. L-asparagine diffusion extracellular to periplasm
   L-asparagine [extracellular] ⇌ L-asparagine [periplasm]

68. L-asparagine reversible transport via proton symport, periplasmatic
   L-asparagine [periplasm] + H+ [periplasm] ⇌ L-asparagine [cytoplasm] + H+ [cytoplasm]

69. arsenite diffusion extracellular to periplasm
   arsenite [extracellular] ⇌ arsenite [periplasm]

70. arsenite transport via diffusion, periplasmatic
   arsenite [periplasm] ⇌ arsenite [cytoplasm]

71. arsenate diffusion extracellular to periplasm
   arsenate [extracellular] ⇌ arsenate [periplasm]

72. Arsenate transport via permease, periplasmatic
   arsenate [periplasm] ⇌ arsenate [cytoplasm]

73. L-aspartate diffusion extracellular to periplasm
   L-aspartate [extracellular] ⇌ L-aspartate [periplasm]

74. L-aspartate transport via ABC system, periplasmatic, EC 3.6.3.21
   L-aspartate [periplasm] + ATP [cytoplasm] + H2O [cytoplasm] → ADP [cytoplasm] + L-aspartate [cytoplasm] + H+ [cytoplasm] + phosphate [cytoplasm]

75. L-aspartate reversible transport via proton symport, periplasmatic
   L-aspartate [periplasm] + H+ [periplasm] ⇌ L-aspartate [cytoplasm] + H+ [cytoplasm]

76. Aspartate transport via proton symport (2 H) irreversible, periplasmatic
   L-aspartate [periplasm] + 2 H+ [periplasm] → L-aspartate [cytoplasm] + 2 H+ [cytoplasm]

77. (R)-3-hydroxybutyrate diffusion extracellular to periplasm
   (R)-3-hydroxybutyrate [extracellular] ⇌ (R)-3-hydroxybutyrate [periplasm]

78. Transport of (R)-3-hydroxybutanoate [extraorganism-cytosol](passive), periplasmatic
   (R)-3-hydroxybutyrate [periplasm] ⇌ (R)-3-hydroxybutyrate [cytoplasm]

79. N(alpha)-Benzyloxycarbonyl-L-leucine transport via proton symport, periplasmatic
   N(alpha)-Benzyloxycarbonyl-L-leucine [periplasm] + H+ [periplasm] ⇌ N(alpha)-Benzyloxycarbonyl-L-leucine [cytoplasm] + H+ [cytoplasm]

80. R 2 3 Butanediol diffusion extracellular to periplasm
   R R 2 3 Butanediol [extracellular] ⇌ R R 2 3 Butanediol [periplasm]

81. R R butanediol transport inout via diffusion reversible, periplasmatic
   R R 2 3 Butanediol [cytoplasm] ⇌ R R 2 3 Butanediol [periplasm]

82. butanesulfonate diffusion extracellular to periplasm
   butanesulfonate [extracellular] ⇌ butanesulfonate [periplasm]

83. butanesulfonate transport via ABC system, periplasmatic
   ATP [cytoplasm] + butanesulfonate [periplasm] + H2O [cytoplasm] → ADP [cytoplasm] + butanesulfonate [cytoplasm] + H+ [cytoplasm] + phosphate [cytoplasm]

84. butyrate diffusion extracellular to periplasm
   Butyrate [extracellular] ⇌ Butyrate [periplasm]

85. Butyrate transport via proton symport, periplasmatic
   Butyrate [periplasm] + H+ [periplasm] → Butyrate [cytoplasm] + H+ [cytoplasm]

86. Benzamide transport via proton symport, periplasm
   Benzamide [periplasm] + H+ [periplasm] ⇌ Benzamide [cytoplasm] + H+ [cytoplasm]

87. beta-glucuronidase reaction product export Benzoate, periplasmatic
   benzoate [cytoplasm] → benzoate [periplasm]

88. benzoate diffusion extracellular to periplasm
   benzoate [extracellular] ⇌ benzoate [periplasm]

89. chenodeoxycholate diffusion extracellular to periplasm
   chenodeoxycholate [extracellular] ⇌ chenodeoxycholate [periplasm]

90. calcium(2+) diffusion extracellular to periplasm, EC 3.6.3.8
   calcium(2+) [extracellular] ⇌ calcium(2+) [periplasm]

91. Calcium transport via proton antiport, irreversible, periplasmatic
   calcium(2+) [periplasm] + H+ [cytoplasm] → calcium(2+) [cytoplasm] + H+ [periplasm]

92. Cob(I)alamin diffusion extracellular to periplasm
   Cob(I)alamin [extracellular] ⇌ Cob(I)alamin [periplasm]

93. Cob(1)alamin transport via ABC system, periplasmatic, EC 3.6.3.33
   ATP [cytoplasm] + Cob(I)alamin [periplasm] + H2O [cytoplasm] → ADP [cytoplasm] + Cob(I)alamin [cytoplasm] + H+ [cytoplasm] + phosphate [cytoplasm]

94. Cobalamin secretion, periplasmatic
   Cob(I)alamin [cytoplasm] → Cob(I)alamin [periplasm]

95. Cob(II)alamin diffusion extracellular to periplasm
   Cob(II)alamin [extracellular] ⇌ Cob(II)alamin [periplasm]

96. Cob(II)alamin transport via ABC system, periplasmatic
   ATP [cytoplasm] + Cob(II)alamin [periplasm] + H2O [cytoplasm] → ADP [cytoplasm] + Cob(II)alamin [cytoplasm] + H+ [cytoplasm] + phosphate [cytoplasm]

97. cadmium transport out via ABC system, periplasmatic
   ATP [cytoplasm] + Cadmium [cytoplasm] + H2O [cytoplasm] → ADP [cytoplasm] + Cadmium [periplasm] + H+ [cytoplasm] + phosphate [cytoplasm]

98. cadmium transport out via antiport, reversible, periplasmatic
   Cadmium [cytoplasm] + H+ [periplasm] + potassium [periplasm] ⇌ Cadmium [periplasm] + H+ [cytoplasm] + potassium [cytoplasm]

99. Cadmium diffusion extracellular to periplasm
   Cadmium [extracellular] ⇌ Cadmium [periplasm]

100. potassium transport via uniport reversible (facilitated diffusion), periplasmatic
   potassium [periplasm] ⇌ potassium [cytoplasm]

101. potassium proton antiporter irreversible, periplasmatic
   H+ [periplasm] + potassium [cytoplasm] → H+ [cytoplasm] + potassium [periplasm]

102. potassium diffusion extracellular to periplasm
   potassium [extracellular] ⇌ potassium [periplasm]

103. ZN2t4, periplasmatic
   H+ [periplasm] + potassium [periplasm] + Zinc [cytoplasm] ⇌ H+ [cytoplasm] + potassium [cytoplasm] + Zinc [periplasm]

104. Zinc diffusion extracellular to periplasm
   Zinc [extracellular] ⇌ Zinc [periplasm]

105. zinc transport via ABC system, periplasmatic, EC 3.6.3.5
   ATP [cytoplasm] + H2O [cytoplasm] + Zinc [periplasm] → ADP [cytoplasm] + H+ [cytoplasm] + phosphate [cytoplasm] + Zinc [cytoplasm]

106. L-cysteinylglycine diffusion extracellular to periplasm
   L-cysteinylglycine [extracellular] ⇌ L-cysteinylglycine [periplasm]

107. L-cysteinylglycine transport via ABC system, periplasmatic
   ATP [cytoplasm] + L-cysteinylglycine [periplasm] + H2O [cytoplasm] → ADP [cytoplasm] + L-cysteinylglycine [cytoplasm] + H+ [cytoplasm] + phosphate [cytoplasm]

108. Cholate diffusion extracellular to periplasm
   Cholate [extracellular] ⇌ Cholate [periplasm]

109. Choline diffusion extracellular to periplasm
   Choline [extracellular] ⇌ Choline [periplasm]

110. choline transport via proton symport, reversible, periplasmatic
   Choline [periplasm] + H+ [periplasm] ⇌ Choline [cytoplasm] + H+ [cytoplasm]

111. Citrate diffusion extracellular to periplasm
   Citrate [extracellular] ⇌ Citrate [periplasm]

112. citrate transport in via proton symport, periplasmatic
   Citrate [periplasm] + H+ [periplasm] → Citrate [cytoplasm] + H+ [cytoplasm]

113. Chloride diffusion extracellular to periplasm
   Chloride [extracellular] ⇌ Chloride [periplasm]

114. Major Facilitator(MFS) TCDB:2.A.1.14.6, periplasmatic
   Chloride [periplasm] ⇌ Chloride [cytoplasm]

115. carbon dioxide diffusion extracellular to periplasm
   CO2 [extracellular] ⇌ CO2 [periplasm]

116. CO2 Transporter via Diffusion, periplasmatic
   CO2 [periplasm] ⇌ CO2 [cytoplasm]

117. Co2+ diffusion extracellular to periplasm
   Co2+ [extracellular] ⇌ Co2+ [periplasm]

118. cobalt transport in/out via permease (no H+), periplasmatic
   Co2+ [cytoplasm] ⇌ Co2+ [periplasm]

119. cytosine diffusion extracellular to periplasm
   cytosine [extracellular] ⇌ cytosine [periplasm]

120. cytosine transport in via proton symport, periplasmatic
   cytosine [periplasm] + H+ [periplasm] → cytosine [cytoplasm] + H+ [cytoplasm]

121. Cu2+ diffusion extracellular to periplasm
   Cu2+ [extracellular] ⇌ Cu2+ [periplasm]

122. Copper transport via ABC system, periplasmatic
   ATP [cytoplasm] + Cu2+ [periplasm] + H2O [cytoplasm] → ADP [cytoplasm] + Cu2+ [cytoplasm] + H+ [cytoplasm] + phosphate [cytoplasm]

123. Copper export via ATPase, periplasmatic
   ATP [cytoplasm] + Cu2+ [cytoplasm] + H2O [cytoplasm] → ADP [cytoplasm] + Cu2+ [periplasm] + H+ [cytoplasm] + phosphate [cytoplasm]

124. deoxycholic acid diffusion extracellular to periplasm
   deoxycholic acid [extracellular] ⇌ deoxycholic acid [periplasm]

125. glycochenodeoxycholate diffusion extracellular to periplasm
   glycochenodeoxycholate [extracellular] ⇌ glycochenodeoxycholate [periplasm]

126. 5,6-Dihydro-5-fluorouracil diffusion extracellular to periplasm
   5,6-Dihydro-5-fluorouracil [extracellular] ⇌ 5,6-Dihydro-5-fluorouracil [periplasm]

127. 5,6-Dihydro 5-Fluoro Uracil Transport via Faciliated Diffusion, periplasmatic
   5,6-Dihydro-5-fluorouracil [periplasm] ⇌ 5,6-Dihydro-5-fluorouracil [cytoplasm]

128. 1,4-Dihydroxy-2-naphthoyl-CoA diffusion extracellular to periplasm
   1,4-Dihydroxy-2-naphthoyl-CoA [extracellular] ⇌ 1,4-Dihydroxy-2-naphthoyl-CoA [periplasm]

129. Transport of 1,4-Dihydroxy-2-naphthoyl-CoA, hypothetical reaction, periplasmatic
   1,4-Dihydroxy-2-naphthoyl-CoA [periplasm] ⇌ 1,4-Dihydroxy-2-naphthoyl-CoA [cytoplasm]

130. 2-deoxy-D-ribose diffusion extracellular to periplasm
   2-deoxy-D-ribose [extracellular] ⇌ 2-deoxy-D-ribose [periplasm]

131. Deoxyribose transport via ABC system, periplasmatic
   ATP [cytoplasm] + 2-deoxy-D-ribose [periplasm] + H2O [cytoplasm] → ADP [cytoplasm] + 2-deoxy-D-ribose [cytoplasm] + H+ [cytoplasm] + phosphate [cytoplasm]

132. etha[c] diffusion extracellular to periplasm
   Ethanolamine [extracellular] ⇌ Ethanolamine [periplasm]

133. Ethanolamine transport in via proton symport, periplasmatic
   Ethanolamine [periplasm] + H+ [periplasm] → Ethanolamine [cytoplasm] + H+ [cytoplasm]

134. ethanesulfonate diffusion extracellular to periplasm
   ethanesulfonate [extracellular] ⇌ ethanesulfonate [periplasm]

135. ethanesulfonate transport via ABC system, periplasmatic
   ATP [cytoplasm] + ethanesulfonate [periplasm] + H2O [cytoplasm] → ADP [cytoplasm] + ethanesulfonate [cytoplasm] + H+ [cytoplasm] + phosphate [cytoplasm]

136. ethanol diffusion extracellular to periplasm
   Ethanol [extracellular] ⇌ Ethanol [periplasm]

137. ethanol reversible transport via proton symport, periplasmatic
   Ethanol [periplasm] + H+ [periplasm] ⇌ Ethanol [cytoplasm] + H+ [cytoplasm]

138. formaldehyde diffusion extracellular to periplasm
   formaldehyde [extracellular] ⇌ formaldehyde [periplasm]

139. Free Diffusion, periplasmatic
   formaldehyde [periplasm] ⇌ formaldehyde [cytoplasm]

140. 5-Fluorocytosine diffusion extracellular to periplasm
   5-Fluorocytosine [extracellular] ⇌ 5-Fluorocytosine [periplasm]

141. 5-fluorocytosine transport via Faciliated Diffusion, periplasmatic
   5-Fluorocytosine [periplasm] ⇌ 5-Fluorocytosine [cytoplasm]

142. Fe2+ diffusion extracellular to periplasm
   Fe2+ [extracellular] ⇌ Fe2+ [periplasm]

143. iron (II) transport via ABC system, periplasmatic
   ATP [cytoplasm] + Fe2+ [periplasm] + H2O [cytoplasm] → ADP [cytoplasm] + Fe2+ [cytoplasm] + H+ [cytoplasm] + phosphate [cytoplasm]

144. Fe3+ diffusion extracellular to periplasm
   Fe3+ [extracellular] ⇌ Fe3+ [periplasm]

145. iron (III) transport via ABC system, periplasmatic, EC 3.6.3.30
   ATP [cytoplasm] + Fe3+ [periplasm] + H2O [cytoplasm] → ADP [cytoplasm] + Fe3+ [cytoplasm] + H+ [cytoplasm] + phosphate [cytoplasm]

146. D-Fructose diffusion extracellular to periplasm
   D-Fructose [extracellular] ⇌ D-Fructose [periplasm]

147. D-fructose transport via PEP:Pyr PTS, periplasmatic
   D-Fructose [periplasm] + Phosphoenolpyruvate [cytoplasm] → D-Fructose 1-phosphate [cytoplasm] + Pyruvate [cytoplasm]

148. Fumarate diffusion extracellular to periplasm
   Fumarate [extracellular] ⇌ Fumarate [periplasm]

149. Fumarate transport via proton symport (2 H), periplasmatic
   Fumarate [periplasm] + 2 H+ [periplasm] → Fumarate [cytoplasm] + 2 H+ [cytoplasm]

150. fumarate reversible transport via symport, periplasmatic
   Fumarate [periplasm] + H+ [periplasm] ⇌ Fumarate [cytoplasm] + H+ [cytoplasm]

151. galactitol diffusion extracellular to periplasm
   galactitol [extracellular] ⇌ galactitol [periplasm]

152. Galactitol transport via PEP:Pyr PTS, periplasmatic
   galactitol [periplasm] + Phosphoenolpyruvate [cytoplasm] → Galactitol 1-phosphate [cytoplasm] + Pyruvate [cytoplasm]

153. D-Glucosamine diffusion extracellular to periplasm
   D-Glucosamine [extracellular] ⇌ D-Glucosamine [periplasm]

154. D-glucosamine transport via PEP:Pyr PTS, periplasmatic
   D-Glucosamine [periplasm] + Phosphoenolpyruvate [cytoplasm] → D-Glucosamine 6-phosphate [cytoplasm] + Pyruvate [cytoplasm]

155. Glycocholate diffusion extracellular to periplasm
   glycocholate [extracellular] ⇌ glycocholate [periplasm]

156. D-gluconate diffusion extracellular to periplasm
   D-gluconate [extracellular] ⇌ D-gluconate [periplasm]

157. D-gluconate transport via proton symport, reversible, periplasmatic
   D-gluconate [periplasm] + H+ [periplasm] ⇌ D-gluconate [cytoplasm] + H+ [cytoplasm]

158. D-glucose diffusion extracellular to periplasm
   D-glucose [extracellular] ⇌ D-glucose [periplasm]

159. D-glucose transport via PEP:Pyr PTS, periplasmatic
   D-glucose [periplasm] + Phosphoenolpyruvate [cytoplasm] → D-Glucose 6-phosphate [cytoplasm] + Pyruvate [cytoplasm]

160. L-glutamate diffusion extracellular to periplasm
   L-glutamate [extracellular] ⇌ L-glutamate [periplasm]

161. L-glutamate transport via ABC system, periplasmatic, EC 3.6.3.21
   ATP [cytoplasm] + L-glutamate [periplasm] + H2O [cytoplasm] → ADP [cytoplasm] + L-glutamate [cytoplasm] + H+ [cytoplasm] + phosphate [cytoplasm]

162. L-glutamate transport via proton symport, reversible, periplasmatic
   L-glutamate [periplasm] + H+ [periplasm] ⇌ L-glutamate [cytoplasm] + H+ [cytoplasm]

163. Major Facilitator (Mfs) Tcdb:2.A.18.6.3, periplasmatic
   L-glutamate [periplasm] + Sodium [periplasm] → L-glutamate [cytoplasm] + Sodium [cytoplasm]

164. Glycyl-L-asparagine diffusion extracellular to periplasm
   Glycyl-L-asparagine [extracellular] ⇌ Glycyl-L-asparagine [periplasm]

165. Glycyl-L-asparagine transport via ABC system, periplasmatic
   ATP [cytoplasm] + Glycyl-L-asparagine [periplasm] + H2O [cytoplasm] → ADP [cytoplasm] + Glycyl-L-asparagine [cytoplasm] + H+ [cytoplasm] + phosphate [cytoplasm]

166. Glycyl-L-aspartate diffusion extracellular to periplasm
   Glycyl-L-aspartate [extracellular] ⇌ Glycyl-L-aspartate [periplasm]

167. Glycyl-L-aspartate transport via ABC system, periplasmatic
   ATP [cytoplasm] + Glycyl-L-aspartate [periplasm] + H2O [cytoplasm] → ADP [cytoplasm] + Glycyl-L-aspartate [cytoplasm] + H+ [cytoplasm] + phosphate [cytoplasm]

168. glycine betaine diffusion extracellular to periplasm
   glycine betaine [extracellular] ⇌ glycine betaine [periplasm]

169. Glycine betaine transport via ABC system, periplasmatic
   ATP [cytoplasm] + glycine betaine [periplasm] + H2O [cytoplasm] → ADP [cytoplasm] + glycine betaine [cytoplasm] + H+ [cytoplasm] + phosphate [cytoplasm]

170. Glycerol 3-phosphate diffusion extracellular to periplasm
   Glycerol 3-phosphate [extracellular] ⇌ Glycerol 3-phosphate [periplasm]

171. glycerol-3-phosphate transport in via proton symport irreversible, periplasmatic
   Glycerol 3-phosphate [periplasm] + H+ [periplasm] → Glycerol 3-phosphate [cytoplasm] + H+ [cytoplasm]

172. Gly-Cys diffusion extracellular to periplasm
   Gly-Cys [extracellular] ⇌ Gly-Cys [periplasm]

173. Gly-Cys ABC transporter, periplasmatic
   ATP [cytoplasm] + Gly-Cys [periplasm] + H2O [cytoplasm] → ADP [cytoplasm] + Gly-Cys [cytoplasm] + H+ [cytoplasm] + phosphate [cytoplasm]

174. Glycerol diffusion extracellular to periplasm
   Glycerol [extracellular] ⇌ Glycerol [periplasm]

175. Glycerol Transport via Channel, periplasmatic
   Glycerol [cytoplasm] ⇌ Glycerol [periplasm]

176. Glycyl-L-glutamine diffusion extracellular to periplasm
   Glycyl-L-glutamine [extracellular] ⇌ Glycyl-L-glutamine [periplasm]

177. Glycyl-L-glutamine transport via ABC system, periplasmatic
   ATP [cytoplasm] + Glycyl-L-glutamine [periplasm] + H2O [cytoplasm] → ADP [cytoplasm] + Glycyl-L-glutamine [cytoplasm] + H+ [cytoplasm] + phosphate [cytoplasm]

178. Glycyl-L-glutamate diffusion extracellular to periplasm
   Glycyl-L-glutamate [extracellular] ⇌ Glycyl-L-glutamate [periplasm]

179. Glycyl-L-glutamate transport via ABC system, periplasmatic
   ATP [cytoplasm] + Glycyl-L-glutamate [periplasm] + H2O [cytoplasm] → ADP [cytoplasm] + Glycyl-L-glutamate [cytoplasm] + H+ [cytoplasm] + phosphate [cytoplasm]

180. Glycylleucine diffusion extracellular to periplasm
   Glycylleucine [extracellular] ⇌ Glycylleucine [periplasm]

181. Transport of Glycylleucine by the Apical Pept1 Amino Acid Transporters, periplasmatic
   Glycylleucine [periplasm] + H+ [periplasm] → Glycylleucine [cytoplasm] + H+ [cytoplasm]

182. Glycyl-L-methionine diffusion extracellular to periplasm
   Glycyl-L-methionine [extracellular] ⇌ Glycyl-L-methionine [periplasm]

183. Glycyl-L-methionine transport via ABC system, periplasmatic
   ATP [cytoplasm] + Glycyl-L-methionine [periplasm] + H2O [cytoplasm] → ADP [cytoplasm] + Glycyl-L-methionine [cytoplasm] + H+ [cytoplasm] + phosphate [cytoplasm]